SRR9206497.asm1 (Gibbons-Lab/2021_microbiome_course_data): Valine, leucine, and isoleucine metabolism
Organism: an organism or community that the file does not name
20 reactions and 20 genes.
The model file names no subsystems; reactions are grouped by the subsystem or pathway that their identifiers have in BiGG, VMH, KEGG or MetaCyc, so a group may be only a fragment of its pathway.

1. L 3 aminoisobutyrate transaminase
   L-Alanine + (S)-Methylmalonate semialdehyde <-> L-3-Amino-isobutanoate + Pyruvate  (cytosol)
   Genes: k141_36_43

2. 2-aceto-2-hydroxybutanoate synthase, EC 2.2.1.6
   2-Oxobutanoate + H+ + Pyruvate -> (S)-2-Aceto-2-hydroxybutanoate + CO2  (cytosol)
   Genes: k141_36_85 or k141_62_27 or k141_90_84 or (k141_62_27 and k141_90_84)

3. Ketol-acid reductoisomerase (2-Acetolactate), EC 1.1.1.86
   (S)-2-Aceto-2-hydroxybutanoate + H+ + NADPH <-> (R)-2,3-Dihydroxy-3-methylpentanoate + NADP+  (cytosol)
   Genes: k141_62_24

4. Dihydroxy-acid dehydratase (2,3-dihydroxy-3-methylpentanoate), EC 4.2.1.9
   (R)-2,3-Dihydroxy-3-methylpentanoate -> (S)-3-Methyl-2-oxopentanoate + H2O  (cytosol)
   Genes: k141_62_28

5. Isoleucine transaminase, EC 2.6.1.42
   2-Oxoglutarate + L-Isoleucine <-> (S)-3-Methyl-2-oxopentanoate + L-Glutamate  (cytosol)
   Genes: k141_52_99

6. Leucine transaminase, EC 2.6.1.42, 2.6.1.6, 2.6.1.67
   2-Oxoglutarate + L-Leucine <-> 4-Methyl-2-oxopentanoate + L-Glutamate  (cytosol)
   Genes: k141_52_99

7. Valine transaminase, EC 2.6.1.42, 2.6.1.6
   2-Oxoglutarate + L-Valine <-> 3-Methyl-2-oxobutanoate + L-Glutamate  (cytosol)
   Genes: k141_48_10 or k141_52_99

8. 2-isopropylmalate synthase, EC 2.3.3.13
   3-Methyl-2-oxobutanoate + Acetyl-CoA + H2O -> 3-Carboxy-3-hydroxy-4-methylpentanoate + CoA + H+  (cytosol)
   Genes: k141_10_2 or k141_10_5

9. 2-isopropylmalate hydratase, EC 4.2.1.33
   2-Isopropylmaleate + H2O <-> 3-Carboxy-3-hydroxy-4-methylpentanoate  (cytosol)
   Genes: k141_10_3 or k141_10_4 or (k141_10_3 and k141_10_4)

10. Acetolactate synthase, EC 2.2.1.6
   H+ + 2 Pyruvate -> (S)-2-Acetolactate + CO2  (cytosol)
   Genes: k141_36_85 or k141_62_27 or k141_90_84 or (k141_62_27 and k141_90_84)

11. Ketol-acid reductoisomerase (2,3-dihydroxy-3-methylbutanoate), EC 1.1.1.383, 1.1.1.86
   (R)-2,3-Dihydroxy-3-methylbutanoate + NADP+ <-> (S)-2-Acetolactate + H+ + NADPH  (cytosol)
   Genes: k141_62_24

12. Dihydroxy-acid dehydratase (2,3-dihydroxy-3-methylbutanoate), EC 4.2.1.9
   (R)-2,3-Dihydroxy-3-methylbutanoate -> 3-Methyl-2-oxobutanoate + H2O  (cytosol)
   Genes: k141_62_28

13. IBHH
   2 methylbutyraldehyde + NADH <-> H+ + Isobutanol + NAD+  (cytosol)
   Genes: k141_67_12 or k141_99_30

14. 3-isopropylmalate dehydrogenase, EC 1.1.1.85
   3-Carboxy-2-hydroxy-4-methylpentanoate + NAD+ -> 3-Carboxy-4-methyl-2-oxopentanoate + H+ + NADH  (cytosol)
   Genes: k141_10_7 or k141_62_21

15. 2-Oxo-4-methyl-3-carboxypentanoate decarboxylation, EC 1.1.1.85
   3-Carboxy-4-methyl-2-oxopentanoate + H+ -> 4-Methyl-2-oxopentanoate + CO2  (cytosol)
   Genes: k141_10_7 or k141_62_21 (can also be spontaneous)

16. 3-isopropylmalate dehydratase, EC 4.2.1.33
   3-Carboxy-2-hydroxy-4-methylpentanoate <-> 2-Isopropylmaleate + H2O  (cytosol)
   Genes: k141_10_3 or k141_10_4 or (k141_10_3 and k141_10_4)

17. Isovaleryl CoA synthetase
   3-Methylbutanoic acid + ATP + CoA -> AMP + Isovaleryl-CoA + Diphosphate  (cytosol)
   Genes: k141_45_152

18. MB2CFO
   FAD + 2-methylbutanoyl-CoA -> Trans-2-Methylbut-2-enoyl-CoA + FADH2 + 4 H+  (cytosol)
   Genes: k141_10_31

19. L-threonine deaminase, EC 4.3.1.19
   L-Threonine -> 2-Oxobutanoate + Ammonium  (cytosol)
   Genes: k141_106_3 or k141_36_5 or k141_62_27

20. Isoleucine biosynthesi step i
   2-Oxobutanoate + Hydroxy ethyl Thiamin diphosphate -> (S)-2-Aceto-2-hydroxybutanoate + Thiamine diphosphate  (cytosol)
   Genes: k141_62_27

Genes: k141_36_43, k141_36_85, k141_62_27, k141_90_84, k141_62_28, k141_67_12, k141_99_30, k141_52_99, k141_10_7, k141_62_21, k141_10_3, k141_10_4, k141_10_2, k141_10_5, k141_45_152, k141_62_24, k141_10_31, k141_106_3, k141_36_5, k141_48_10